bin8.mdl (vicru93/Community-scale-metabolic-modelling-in-AD): Riboflavin metabolism
Organism: an organism or community that the file does not name
9 reactions and 6 genes.
The model file names no subsystems; reactions are grouped by the subsystem or pathway that their identifiers have in BiGG, VMH, KEGG or MetaCyc, so a group may be only a fragment of its pathway.

1. D-ribulose 5-phosphate formate-lyase (L-3,4-dihydroxybutan-2-one 4-phosphate-forming), EC 4.1.99.12
   D-Ribulose5-phosphate => Formate + H+ + 3-4-dihydroxy-2-butanone4-phosphate  (cytosol)
   Genes: bin8_SPAdes_re-assembly_contigs.fa_assembly.RAST.CDS.1646

2. 5-amino-6-(D-ribitylamino)uracil butanedionetransferase, EC 2.5.1.78
   4--1-D-Ribitylamino-5-aminouracil + 3-4-dihydroxy-2-butanone4-phosphate => 2 H2O + Phosphate + H+ + 6-7-Dimethyl-8--1-D-ribityllumazine  (cytosol)
   Genes: bin8_SPAdes_re-assembly_contigs.fa_assembly.RAST.CDS.1239_mRNA and bin8_SPAdes_re-assembly_contigs.fa_assembly.RAST.CDS.1239

3. 6,7-Dimethyl-8-(1-D-ribityl)lumazine:6,7-dimethyl-8-(1-D-ribityl)lumazine 2,3-butanediyltransferase, EC 2.5.1.9
   H+ + 2 6-7-Dimethyl-8--1-D-ribityllumazine => Riboflavin + 4--1-D-Ribitylamino-5-aminouracil  (cytosol)
   Genes: bin8_SPAdes_re-assembly_contigs.fa_assembly.RAST.CDS.104_mRNA and bin8_SPAdes_re-assembly_contigs.fa_assembly.RAST.CDS.104

4. ATP:riboflavin 5'-phosphotransferase, EC 2.7.1.26
   ATP + Riboflavin => FMN + ADP + H+  (cytosol)

5. FAD nucleotidohydrolase, EC 3.6.1.9, 3.6.1.18
   AMP + FMN + 2 H+ => H2O + FAD  (cytosol)

6. GTP 7,8-8,9-dihydrolase (diphosphate-forming), EC 3.5.4.25
   3 H2O + GTP => PPi + Formate + 3 H+ + 2,5-Diamino-6-(5'-phosphoribosylamino)-4-pyrimidineone  (cytosol)
   Genes: bin8_SPAdes_re-assembly_contigs.fa_assembly.RAST.CDS.1646

7. 2,5-Diamino-6-hydroxy-4-(5-phosphoribosylamino)-pyrimidine 2-aminohydrolase, EC 3.5.4.26
   H2O + H+ + 2,5-Diamino-6-(5'-phosphoribosylamino)-4-pyrimidineone => NH3 + 5-Amino-6--5-phosphoribosylaminouracil  (cytosol)
   Genes: bin8_SPAdes_re-assembly_contigs.fa_assembly.RAST.CDS.712

8. 5-amino-6-(5-phosphoribitylamino)uracil:NADP+ 1'-oxidoreductase, EC 1.1.1.193
   NADP + 5-Amino-6--5-phosphoribitylaminouracil <=> NADPH + H+ + 5-Amino-6--5-phosphoribosylaminouracil  (cytosol)
   Genes: bin8_SPAdes_re-assembly_contigs.fa_assembly.RAST.CDS.712

9. 2,5-diamino-6-ribitylamino-4(3H)-pyrimidinone 5'-phosphate deaminase, EC 3.5.4.-
   H2O + H+ + 2,5-diamino-6-ribitylamino-4(3H)-pyrimidinone 5'-phosphate => NH3 + 5-Amino-6--5-phosphoribitylaminouracil  (cytosol)
   Genes: bin8_SPAdes_re-assembly_contigs.fa_assembly.RAST.CDS.712